One subsystem of Gut microbiome atlas model msp_1191c, a genome-scale metabolic model of Atopobium parvulum (metagenomic species pangenome msp_1191c): 4 reactions.
The model file names no subsystems; reactions are grouped by the subsystem or pathway that their identifiers have in BiGG, VMH, KEGG or MetaCyc, so a group may be only a fragment of its pathway.

reaction | equation | compartment | EC | gene rule | PMID
acetaldehyde:NAD+ oxidoreductase (CoA-acetylating) | NAD + CoA + Acetaldehyde → NADH + Acetyl-CoA + H+ | cytosol | 1.2.1.10 | - | -
L-Phenylalanine:2-oxoglutarate aminotransferase | 2-Oxoglutarate + L-Phenylalanine ⇌ L-Glutamate + Phenylpyruvate | cytosol | 2.6.1.1, 2.6.1.1, 2.6.1.9, 2.6.1.5, 2.6.1.57, 2.6.1.58, 2.6.1.9 | - | -
Phenylpropanoate:NAD+ delta2-oxidoreductase | NADH + H+ + (E)-Cinnamate → NAD + Phenylpropanoate | cytosol | 1.3.1.31 | - | -
(S)-3-hydroxyacyl-CoA:NAD+ oxidoreductase | NADH + H+ + 3-Oxoadipyl-CoA → NAD + (3S)-3-Hydroxyadipyl-CoA | cytosol | 1.1.1.35 | - | -

Subsystem: Phenylalanine metabolism